One subsystem of AGORA2 Escherichia coli 55989, a genome-scale metabolic model of Escherichia coli 55989, version 2.01: 185 reactions and 4 genes.

reaction | equation | compartment | EC | gene rule | PMID
1-hydroxy S-ibuprofen beta-glucuronidase | 1-hydroxy S-ibuprofen-glucuronide + H2O -> 1-hydroxy S-ibuprofen + D-glucuronate + H+ | cytosol | - | 585055.8.1816_56.peg | -
1-OH-midazolam-glucuronide beta-glucuronidase | 1-OH-midazolam-glucuronide + H2O -> 1-OH-midazolam + D-glucuronate | cytosol | - | 585055.8.1816_56.peg | -
2-hydroxy-atorvastatin-acyl-glucuronide beta-glucuronidase | 2-hydroxy-atorvastatin-acyl-glucuronide + H2O -> 2-hydroxy-atorvastatin-acid / ortho-hydroxy-atorvastatin acid + D-glucuronate + H+ | cytosol | - | 585055.8.1816_56.peg | -
2-hydroxy-atorvastatin-lactone-glucuronide beta-glucuronidase | 2-hydroxy-atorvastatin-lactone-glucuronide + H2O -> 2-hydroxy-atorvastatin-lactone / ortho-hydroxy-atorvastatin lactone + D-glucuronate | cytosol | - | 585055.8.1816_56.peg | -
2-hydroxy-S-ibuprofen beta-glucuronidase | 2-hydroxy S-ibuprofen-glucuronide + H2O -> 2-hydroxy-S-ibuprofen + D-glucuronate + H+ | cytosol | - | 585055.8.1816_56.peg | -
2-Hydroxy Carbamazepine Glucuronide beta-glucuronidase | 2-Hydroxy Carbamazepine Glucuronide + H2O -> 2-Hydroxycarbamazepine + D-glucuronate | cytosol | - | 585055.8.1816_56.peg | -
2-Hydroxymetronidazole Glucuronide beta-glucuronidase | 2-Hydroxymetronidazole Glucuronide + H2O -> 2-Hydroxymetronidazole + D-glucuronate | cytosol | - | 585055.8.1816_56.peg | -
3-hydroxy S-ibuprofen beta-glucuronidase | 3-hydroxy S-ibuprofen-glucuronide + H2O -> 3-hydroxy S-ibuprofen + D-glucuronate + H+ | cytosol | - | 585055.8.1816_56.peg | -
3-Hydroxy Carbamazepine Glucuronide beta-glucuronidase | 3-Hydroxy Carbamazepine Glucuronide + H2O -> 3-Hydroxycarbamazepine + D-glucuronate | cytosol | - | 585055.8.1816_56.peg | -
3-Hydroxydesloratadine Glucuronide beta-glucuronidase | 3-Hydroxydesloratadine Glucuronide + H2O -> 3-Hydroxydesloratadine + D-glucuronate | cytosol | - | 585055.8.1816_56.peg | -
3-Hydroxy N-Desethylamiodarone Glucuronide (3-Hydroxy_MDEA_Glc) (M15) beta-glucuronidase | 3-Hydroxy N-Desethylamiodarone Glucuronide (3-Hydroxy_MDEA_Glc) (M15) + H2O -> 3-Hydroxy N-Desethylamiodarone (3-Hydroxy_MDEA) (M8) + D-glucuronate | cytosol | - | 585055.8.1816_56.peg | -
3-Hydroxymorphinan O-Glucuronide beta-glucuronidase | 3-Hydroxymorphinan O-Glucuronide + H2O -> 3-Hydroxymorphinan + D-glucuronate | cytosol | - | 585055.8.1816_56.peg | -
4-Dehydroxytempol 1-O-Glucuronide beta-glucuronidase | 4-Dehydroxytempol 1-O-Glucuronide + H2O -> 4-Dehydroxytempol + D-glucuronate + H+ | cytosol | - | 585055.8.1816_56.peg | -
4-OH-midazolam-glucuronide beta-glucuronidase | 4-OH-midazolam-glucuronide + H2O -> 4-OH-midazolam + D-glucuronate | cytosol | - | 585055.8.1816_56.peg | -
4-Hydroxydiclofenac Glucuronide beta-glucuronidase | 4-Hydroxydiclofenac Glucuronide + H2O -> 4-Hydroxydiclofenac + D-glucuronate + H+ | cytosol | - | 585055.8.1816_56.peg | -
4-Hydroxybenzyl Ketoprofen Glucuronide beta-glucuronidase | 4-Hydroxybenzyl Ketoprofen Glucuronide + H2O -> 4-Hydroxybenzyl Ketoprofen + D-glucuronate + H+ | cytosol | - | 585055.8.1816_56.peg | -
4-Hydroxy Levamisole Glucuronide beta-glucuronidase | 4-Hydroxy Levamisole Glucuronide + H2O -> 4-Hydroxy Levamisole (M1) + D-glucuronate | cytosol | - | 585055.8.1816_56.peg | -
4-Hydroxymethamphetamine Glucuronide beta-glucuronidase | 4-Hydroxymethamphetamine Glucuronide + H2O -> 4-Hydroxymethamphetamine + D-glucuronate + H+ | cytosol | - | 585055.8.1816_56.peg | -
4-Hydroxypropranolol Glucuronide beta-glucuronidase | 4-Hydroxypropranolol Glucuronide + H2O -> 4-Hydroxypropanolol + D-glucuronate | cytosol | - | 585055.8.1816_56.peg | -
4-Hydroxy Triazolam Glucuronide beta-glucuronidase | 4-Hydroxy Triazolam Glucuronide + H2O -> 4-Hydroxytriazolam + D-glucuronate | cytosol | - | 585055.8.1816_56.peg | -
4-Hydroxyvoriconazole Glucuronide beta-glucuronidase | 4-Hydroxyvoriconazole Glucuronide + H2O -> 4-Hydroxyvoriconazole + D-glucuronate + H+ | cytosol | - | 585055.8.1816_56.peg | -
Dihydrouracil Dehydrogenase (NADP) (5,6-dihydro-fluorouracil) | 5,6-Dihydro-5-fluorouracil + NADP+ <-> 5-Fluorouracil + H+ + NADPH | cytosol | - | 585055.8.2437_36.peg | -
5-hydroxy-fluvastatin-glucuronide beta-glucuronidase | 5-hydroxy-fluvastatin-glucuronide + H2O -> 5-hydroxy-fluvastatin + D-glucuronate | cytosol | - | 585055.8.1816_56.peg | -
5-Hydroxy-Sulfapyridine-O-Glucuronide beta-glucuronidase | 5-Hydroxy-Sulfapyridine-O-Glucuronide + H2O -> 5-Hydroxy-Sulfapyridine + D-glucuronate + H+ | cytosol | - | 585055.8.1816_56.peg | -
6-beta-OH-gliclazide-glucuronide beta-glucuronidase | 6-beta-OH-gliclazide-glucuronide + H2O -> 6-beta-OH-gliclazide + D-glucuronate | cytosol | - | 585055.8.1816_56.peg | -
6-hydroxy-fluvastatin-glucuronide beta-glucuronidase | 6-hydroxy-fluvastatin-glucuronide + H2O -> 6-hydroxy-fluvastatin + D-glucuronate | cytosol | - | 585055.8.1816_56.peg | -
7-beta-OH-gliclazide beta-glucuronidase | 7-beta-OH-gliclazide-glucuronide + H2O -> 7-beta-OH-gliclazide + D-glucuronate | cytosol | - | 585055.8.1816_56.peg | -
7-hydroxy-Efavirenz Glucuronide beta-glucuronidase | 7-hydroxy-Efavirenz Glucuronide + H2O -> 7-hydroxy-Efavirenz + D-glucuronate + H+ | cytosol | - | 585055.8.1816_56.peg | -
8 14-Dihydroxyefavirenz Glucuronide beta-glucuronidase | 8,14-Dihydroxyefavirenz Glucuronide + H2O -> 8,14-Dihydroxyefavirenz + D-glucuronate + H+ | cytosol | - | 585055.8.1816_56.peg | -
8-hydroxy-Efavirenz Glucuronide beta-glucuronidase | 8-hydroxy-Efavirenz Glucuronide + H2O -> 8-hydroxy-Efavirenz + D-glucuronate + H+ | cytosol | - | 585055.8.1816_56.peg | -
5-aminosalicylic acid acetylation | 5-Aminosalicylic Acid (Mesalamine) + Acetyl-CoA -> N-Acetyl-5-Aminosalicylic Acid + CoA | cytosol | - | 585055.8.1627_48.peg | -
Acetaminophen glucuronide beta-glucuronidase | Acetaminophen glucuronide + H2O -> acetaminophen/ paracetamol + D-glucuronate | cytosol | - | 585055.8.1816_56.peg | -
Acetaminophen Glucuronide beta-glucuronidase | Acetaminophen Glucuronide + H2O -> acetaminophen/ paracetamol + D-glucuronate | cytosol | - | 585055.8.1816_56.peg | -
Acetyl 4-Aminobenzoylglycine Glucuronide beta-glucuronidase | Acetyl 4-Aminobenzoylglycine Glucuronide + H2O -> Acetyl 4-Aminobenzoylglycine + D-glucuronate | cytosol | - | 585055.8.1816_56.peg | -
Glycerone Phosphate Phosphohydrolase (Fostamatinib), periplasmatic | O2 [periplasm] + R788 (Fostamatinib) [periplasm] -> CO2 [periplasm] + H+ [cytosol] + phosphate [cytosol] + R406 [periplasm] | several | - | - | -
4-Hydroxyalprazolam Glucuronide beta-glucuronidase | 4-Hydroxyalprazolam Glucuronide + H2O -> 4-Hydroxyalprazolam + D-glucuronate | cytosol | - | 585055.8.1816_56.peg | -
Alpha-Hydroxyalprazolam Glucuronide beta-glucuronidase | Alpha-Hydroxyalprazolam Glucuronide + H2O -> Alpha-Hydroxyalprazolam + D-glucuronate | cytosol | - | 585055.8.1816_56.peg | -
Desmethylalfentanil Glucuronide (AM14 Glucuronide) beta-glucuronidase | Desmethylalfentanil Glucuronide (AM14 Glucuronide) + H2O -> Desmethylalfentanil (AM14) + D-glucuronate + H+ | cytosol | - | 585055.8.1816_56.peg | -
AM1c-glucuronide (cyclosporine) beta-glucuronidase | AM1c-glucuronide (cyclosporine) + H2O -> AM1c (cyclosporine) + D-glucuronate | cytosol | - | 585055.8.1816_56.peg | -
N-(4-Hydroxyphenyl)Propanamide Glucuronide (AM5 Glucuronide) beta-glucuronidase | N-(4-Hydroxyphenyl)Propanamide Glucuronide (AM5 Glucuronide) + H2O -> N-(4-Hydroxyphenyl)Propanamide (AM5) + D-glucuronate + H+ | cytosol | - | 585055.8.1816_56.peg | -
Desmethylnoralfentanil Glucuronide (AM6 Glucuronide) beta-glucuronidase | Desmethylnoralfentanil Glucuronide (AM6 Glucuronide) + H2O -> Desmethylnoralfentanil (AM6) + D-glucuronate + H+ | cytosol | - | 585055.8.1816_56.peg | -
Carboxylamiodarone Glucuronide (M19) beta-glucuronidase | Carboxylamiodarone Glucuronide (M19) + H2O -> Carboxylamiodarone (M12) + D-glucuronate + H+ | cytosol | - | 585055.8.1816_56.peg | -
Amiodarone Glucuronide (M16) beta-glucuronidase | Amiodarone Glucuronide (M16) + H2O -> Amiodarone + D-glucuronate + H+ | cytosol | - | 585055.8.1816_56.peg | -
Amantadine M6 Glucuronide beta-glucuronidase | Amantadine M6 Glucuronide + H2O -> Oxidation Product Of M3 M6 + D-glucuronate | cytosol | - | 585055.8.1816_56.peg | -
4-Aminobenzoylglycine Glucuronide beta-glucuronidase | 4-Aminobenzoylglycine Glucuronide + H2O -> 4-Aminobenzoylglycine + D-glucuronate | cytosol | - | 585055.8.1816_56.peg | -
atorvastatin-acyl-glucuronide / G2 beta-glucuronidase | atorvastatin-acyl-glucuronide / G2 -> atorvastatin-lactone + D-glucuronate | cytosol | - | 585055.8.1816_56.peg | -
atorvastatin-ether-glucuronide -G1 beta-glucuronidase | atorvastatin-ether-glucuronide -G1 + 2 H2O -> atorvastatin-acid + 2 D-glucuronate | cytosol | - | 585055.8.1816_56.peg | -
atorvastatin-lactone-ether-glucuronide / G3 beta-glucuronidase | atorvastatin-lactone-ether-glucuronide / G3 + H2O -> atorvastatin-lactone + D-glucuronate | cytosol | - | 585055.8.1816_56.peg | -
Bis-(P-Hydroxy-Phenyl)-Pyridyl-2-Methane Glucuronide beta-glucuronidase | Bis-(P-Hydroxy-Phenyl)-Pyridyl-2-Methane Glucuronide + H2O -> (Bis-(P-Hydroxyphenyl)-Pyridyl-2-Methane + D-glucuronate + H+ | cytosol | - | 585055.8.1816_56.peg | -
BILR M10 beta-glucuronidase | BILR M10 + H2O -> BILR 355 + D-glucuronate + H+ | cytosol | - | 585055.8.1816_56.peg | -
BILR M12 beta-glucuronidase | BILR M12 + H2O -> BILR M7 + D-glucuronate + H+ | cytosol | - | 585055.8.1816_56.peg | -
BILR M15 beta-glucuronidase | BILR M15 + H2O -> BILR M14 + D-glucuronate + H+ | cytosol | - | 585055.8.1816_56.peg | -
BILR M16 beta-glucuronidase | BILR M16 + H2O -> BILR 355 + D-glucuronate + H+ | cytosol | - | 585055.8.1816_56.peg | -
Bosentan Glucuronide beta-glucuronidase | Bosentan Glucuronide + H2O -> Bosentan + D-glucuronate + H+ | cytosol | - | 585055.8.1816_56.peg | -
Benzoic Acid Glucuronide beta-glucuronidase | Benzoic Acid Glucuronide + H2O -> benzoate + D-glucuronate + H+ | cytosol | - | 585055.8.1816_56.peg | -
Chloramphenicol Microbiota nitroreduction, periplasmatic | Chloramphenicol [periplasm] + H+ [cytosol] + NADPH [cytosol] <-> H2O [cytosol] + NADP+ [cytosol] + Nitrosochloramphenicol [periplasm] | several | - | - | -
S-carboxy ibuprofen beta-glucuronidase | S-carboxy ibuprofen glucuronide + H2O -> S-carboxy ibuprofen + D-glucuronate + H+ | cytosol | - | 585055.8.1816_56.peg | -
Carbamazepine Glucuronide beta-glucuronidase | Carbamazepine Glucuronide + H2O -> Carbamazepine + D-glucuronate | cytosol | - | 585055.8.1816_56.peg | -
Cytochrome Cbb3 oxidase (Ubiquinol), periplasmatic | 4 H+ [cytosol] + 0.5 O2 [cytosol] + Ubiquinol-8 [cytosol] -> H2O [cytosol] + 4 H+ [periplasm] + Ubiquinone-8 [cytosol] | several | - | - | -
CD6168 Glucuronide beta-glucuronidase | CD6168 Glucuronide + H2O -> CD6168 + D-glucuronate + 2 H+ | cytosol | - | 585055.8.1816_56.peg | -
Chloramphenicol 3-Glucuronide beta-glucuronidase | Chloramphenicol 3-Glucuronide + H2O -> Chloramphenicol + D-glucuronate | cytosol | - | 585055.8.1816_56.peg | -
Carboxycelecoxib Glucuronide beta-glucuronidase | Carboxycelecoxib Glucuronide + H2O -> Carboxycelecoxib + D-glucuronate + H+ | cytosol | - | 585055.8.1816_56.peg | -
Celecoxib Glucuronide beta-glucuronidase | Celecoxib Glucuronide + H2O -> Celecoxib + D-glucuronate | cytosol | - | 585055.8.1816_56.peg | -
Clopidogrel Acyl-Beta-D-Glucuronide beta-glucuronidase | Clopidogrel Acyl-Beta-D-Glucuronide + H2O -> Clopidogrel Carboxylic Acid + D-glucuronate | cytosol | - | 585055.8.1816_56.peg | -
cerivastatin-M1-glucuronide beta-glucuronidase | cerivastatin-M1-glucuronide + H2O -> cerivastatin-M1 + D-glucuronate | cytosol | - | 585055.8.1816_56.peg | -
cerivastatin-M23-glucuronide beta-glucuronidase | cerivastatin-M23-glucuronide + H2O -> cerivastatin-M23 + D-glucuronate | cytosol | - | 585055.8.1816_56.peg | -
Clonazepam Microbiota nitroreduction, periplasmatic | Clonazepam [periplasm] + 3 H+ [cytosol] + 3 NADPH [cytosol] <-> 7-Aminoclonazepam [periplasm] + 2 H2O [cytosol] + 3 NADP+ [cytosol] | several | - | - | -
Deaminated Amiodarone Glucuronide (M14) beta-glucuronidase | Deaminated Amiodarone Glucuronide (M14) + H2O -> Deaminated Amiodarone (M5) + D-glucuronate | cytosol | - | 585055.8.1816_56.peg | -
Diclofenac Acyl Glucuronide beta-glucuronidase | Diclofenac Acyl Glucuronide + H2O -> Diclofenac + D-glucuronate + H+ | cytosol | - | 585055.8.1816_56.peg | -
Di-N-Desethylamiodarone Glucuronide Conjugate (DDEA_Glc) beta-glucuronidase | Di-N-Desethylamiodarone Glucuronide Conjugate (DDEA_Glc) + H2O -> Di-N-Desethylamiodarone (DDEA) + D-glucuronate | cytosol | - | 585055.8.1816_56.peg | -
Desmethylastemozole Glucuronide beta-glucuronidase | Desmethylastemozole Glucuronide + H2O -> Desmethylastemizole + D-glucuronate | cytosol | - | 585055.8.1816_56.peg | -
Digoxin 16-Glucuronide beta-glucuronidase | Digoxin 16-Glucuronide + H2O -> Digoxin + D-glucuronate + H+ | cytosol | - | 585055.8.1816_56.peg | -
Deleobuvir Glucuronide beta-glucuronidase | Deleobuvir Glucuronide + H2O -> Deleobuvir + D-glucuronate + 2 H+ | cytosol | - | 585055.8.1816_56.peg | -
Donepezil Metabolite M11 beta-glucuronidase | Donepezil Metabolite M11 + H2O -> 6-O-Desmethyldonepezil + D-glucuronate | cytosol | - | 585055.8.1816_56.peg | -
Donepezil Metabolite M12 beta-glucuronidase | Donepezil Metabolite M12 + H2O -> 5-O-Desmethyl Donepezil + D-glucuronate | cytosol | - | 585055.8.1816_56.peg | -
Donepezil Metabolite M13 beta-glucuronidase | Donepezil Metabolite M13 + H2O -> Donepezil Metabolite M9 + D-glucuronate | cytosol | - | 585055.8.1816_56.peg | -
Donepezil Metabolite M14 beta-glucuronidase | Donepezil Metabolite M14 + H2O -> Donepezil Metabolite M9 + D-glucuronate | cytosol | - | 585055.8.1816_56.peg | -
Etravarine Dihydroxylated Glucuronide beta-glucuronidase | Etravarine Dihydroxylated Glucuronide + H2O -> Etravarine Dihydroxylated (M4, M5, M6) + D-glucuronate + H+ | cytosol | - | 585055.8.1816_56.peg | -
Dihydroxyvoriconazole Glucuronide beta-glucuronidase | Dihydroxyvoriconazole Glucuronide + H2O -> Dihydroxyvoriconazole + D-glucuronate + H+ | cytosol | - | 585055.8.1816_56.peg | -
Dextrorphan O-Glucuronide beta-glucuronidase | Dextrorphan O-Glucuronide + H2O -> Dextrorphan + D-glucuronate + H+ | cytosol | - | 585055.8.1816_56.peg | -
Efavirenz Glucuronide beta-glucuronidase | Efavirenz Glucuronide + H2O -> Efavirenz + D-glucuronate + H+ | cytosol | - | 585055.8.1816_56.peg | -
Eltrombopag Glucuronide (M2) beta-glucuronidase | Eltrombopag Glucuronide (M2) + H2O -> Eltrombopag + D-glucuronate + H+ | cytosol | - | 585055.8.1816_56.peg | -
Eltrombopag M4 (Glucuronide Conjugate) beta-glucuronidase | Eltrombopag M4 (Glucuronide Conjugate) + H2O -> D-glucuronate + H+ + Sb_Y (Intermediate Of M4) | cytosol | - | 585055.8.1816_56.peg | -
Estradiol-17-glucuronide beta-glucuronidase | 17beta-estradiol 3-glucosiduronic acid + H2O -> Estradiol c + D-glucuronate + H+ | cytosol | - | 585055.8.1816_56.peg | -
Estriol-16-glucuronide beta-glucuronidase | 16-Glucuronide-estriol + H2O -> Estriol c + D-glucuronate + H+ | cytosol | - | 585055.8.1816_56.peg | -
Estrone-3-glucuronide beta-glucuronidase | estrone 3-glucosiduronic acid + H2O -> Estrone cytosol + D-glucuronate + H+ | cytosol | - | 585055.8.1816_56.peg | -
Ezetimibe Glucuronide beta-glucuronidase | Ezetimibe Glucuronide + H2O -> Ezetimibe + D-glucuronate | cytosol | - | 585055.8.1816_56.peg | -
Cytosine Deaminase (5-Fluorocytosine) | 5-Fluorocytosine + H2O + H+ -> 5-Fluorouracil + Ammonium | cytosol | - | 585055.8.352.peg | -
Cytosine Deaminase (5-Fluorocytosine), periplasmatic | 5-Fluorocytosine + H2O + H+ -> 5-Fluorouracil + Ammonium | periplasm | - | - | -
fluvstatin-glucuronide beta-glucuronidase | fluvstatin-glucuronide + H2O -> fluvastatin + D-glucuronate | cytosol | - | 585055.8.1816_56.peg | -
des-isopropyl-dihydro-fluvastatin-tetranor-glucuronide beta-glucuronidase | des-isopropyl-dihydro-fluvastatin-tetranor-glucuronide + H2O -> des-isopropyl-dihydro-fluvastatin-tetranor + D-glucuronate | cytosol | - | 585055.8.1816_56.peg | -
Galantamine Glucuronide beta-glucuronidase | Galantamine Glucuronide + H2O -> D-glucuronate + Galantamine | cytosol | - | 585055.8.1816_56.peg | -
Gemfibrozil 1-O-Beta-Glucuronide beta-glucuronidase | Gemfibrozil 1-O-Beta-Glucuronide + H2O -> D-glucuronate + Gemfibrozil + H+ | cytosol | - | 585055.8.1816_56.peg | -
M3 Glucuronide beta-glucuronidase | M3 Glucuronide + H2O -> D-glucuronate + Gemfibrozil M3 (Benzoic Acid Metabolite) + H+ | cytosol | - | 585055.8.1816_56.peg | -
M2 Glucuronide beta-glucuronidase | M2 Glucuronide + H2O -> D-glucuronate + Gemfibrozil M2 (Benzyl Alcohol Metabolite) + H+ | cytosol | - | 585055.8.1816_56.peg | -
M1 Glucuronide beta-glucuronidase | M1 Glucuronide + H2O -> D-glucuronate + Gemfibrozil M1 (4-Ring Hydroxylated Metabolite) + H+ | cytosol | - | 585055.8.1816_56.peg | -
glucuronide-thiomethyl-acetaminophen conjugate beta-glucuronidase | glucuronide-thiomethyl-acetaminophen conjugate + H2O -> D-glucuronate + thiomethyl-conjugate-acetaminophen | cytosol | - | 585055.8.1816_56.peg | -
H+/K+ Gastric/Non-Gastric P-ATPase And ABC ATPase, periplasmatic | ATP [cytosol] + H2O [cytosol] + potassium [periplasm] -> ADP [cytosol] + H+ [periplasm] + potassium [cytosol] + phosphate [cytosol] | several | 3.6.3.10, 3.6.3.12 | - | -
Hesperetin 3 7-Diglucuronide beta-glucuronidase | H2O + Hesperetin 3,7-Diglucuronide -> D-glucuronate + Hesperetin 7-O-Glucuronide (Aglycone Of Hesperidin) | cytosol | - | 585055.8.1816_56.peg | -
Hesperetin 7-O-Glucuronide (Aglycone Of Hesperidin) beta-glucuronidase | H2O + Hesperetin 7-O-Glucuronide (Aglycone Of Hesperidin) -> D-glucuronate + Hesperetin | cytosol | - | 585055.8.1816_56.peg | -
Hesperetin 3 7-Diglucuronide beta-glucuronidase | H2O + Hesperetin 3,7-Diglucuronide -> D-glucuronate + Hesperetin 3-O-Glucuronide (Aglycone Of Hesperidin) | cytosol | - | 585055.8.1816_56.peg | -
Hesperetin 3-O-Glucuronide (Aglycone Of Hesperidin) beta-glucuronidase | H2O + Hesperetin 3-O-Glucuronide (Aglycone Of Hesperidin) -> D-glucuronate + Hesperetin | cytosol | - | 585055.8.1816_56.peg | -
Hesperetin 3-O-Glucuronide 7-Sulfate beta-glucuronidase | H2O + Hesperetin 3-O-Glucuronide 7-Sulfate -> D-glucuronate + H+ + Hesperetin 7-O-Sulfate | cytosol | - | 585055.8.1816_56.peg | -
Hesperetin 7-O-Glucuronide 3-Sulfate beta-glucuronidase | H2O + Hesperetin 7-O-Glucuronide 3-Sulfate -> D-glucuronate + H+ + Hesperetin 3-O-Sulfate | cytosol | - | 585055.8.1816_56.peg | -
ibuprofen acyl glucuronide beta-glucuronidase | H2O + ibuprofen acyl glucuronide -> D-glucuronate + H+ + ibuprofen-S | cytosol | - | 585055.8.1816_56.peg | -
Indomethacin Glucuronide beta-glucuronidase | H2O + Indomethacin Glucuronide -> D-glucuronate + H+ + Indomethacin | cytosol | - | 585055.8.1816_56.peg | -
Indanyl Glucuronide M1 beta-glucuronidase | H2O + Indanyl Glucuronide M1 -> D-glucuronate + H+ + Indinavir | cytosol | - | 585055.8.1816_56.peg | -
5-aminosalicylic acid acetylation | Acetyl-CoA + Isoniazid <-> N-Acetylisoniazid + CoA | cytosol | - | 585055.8.1627_48.peg | -
Isosorbide 5-Mononitrate 2-Beta-D-Glucuronide beta-glucuronidase | H2O + Isosorbide 5-Mononitrate 2-Beta-D-Glucuronide -> D-glucuronate + Isosorbide 5-Mononitrate | cytosol | - | 585055.8.1816_56.peg | -
Ketoprofen Glucuronide beta-glucuronidase | H2O + Ketoprofen Glucuronide -> D-glucuronate + H+ + Ketoprofen (2-(3-Benzoylphenyl)Propionic Acid) | cytosol | - | 585055.8.1816_56.peg | -
Losartan-N1-glucuronide beta-glucuronidase | H2O + Losartan-N1-glucuronide -> D-glucuronate + H+ + Losartan | cytosol | - | 585055.8.1816_56.peg | -
Losartan-M4 (glucuronide derivative) beta-glucuronidase | H2O + Losartan-M4 (glucuronide derivative) -> D-glucuronate + H+ + Losartan-E3174/ losartan-M6 | cytosol | - | 585055.8.1816_56.peg | -
Losartan-N2-glucuronide / Losartan-M7 beta-glucuronidase | H2O + Losartan-N2-glucuronide / Losartan-M7 -> D-glucuronate + H+ + Losartan | cytosol | - | 585055.8.1816_56.peg | -
Midazolam-glucuronide beta-glucuronidase | H2O + Midazolam-Glucuronide -> D-glucuronate + H+ + Midazolam | cytosol | - | 585055.8.1816_56.peg | -
Midazolam Glucuronide beta-glucuronidase | H2O + Midazolam Glucuronide -> D-glucuronate + Midazolam | cytosol | - | 585055.8.1816_56.peg | -
Misonidazole Glucuronide beta-glucuronidase | H2O + Misonidazole Glucuronide -> D-glucuronate + Misonidazole | cytosol | - | 585055.8.1816_56.peg | -
Morphine 3-Glucuronide beta-glucuronidase | H2O + Morphine 3-Glucuronide -> D-glucuronate + H+ + Morphine | cytosol | - | 585055.8.1816_56.peg | -
Morphine 6-Glucuronide beta-glucuronidase | H2O + Morphine 6-Glucuronide -> D-glucuronate + H+ + Morphine | cytosol | - | 585055.8.1816_56.peg | -
Metronidazole Beta-D-Glucuronide beta-glucuronidase | H2O + Metronidazole Beta-D-Glucuronide -> D-glucuronate + Metronidazole | cytosol | - | 585055.8.1816_56.peg | -
Nisoldipine (M5) Glucuronide beta-glucuronidase | H2O + Nisoldipine (M5) Glucuronide -> D-glucuronate + H+ + Nisoldipine (M5) | cytosol | - | 585055.8.1816_56.peg | -
Norverapamil Glucuronide beta-glucuronidase | H2O + H+ + Norverapamil Glucuronide -> D-glucuronate + Norverapamil | cytosol | - | 585055.8.1816_56.peg | -
beta-glucuronidase reaction product export Norverapamil, periplasmatic | Norverapamil [cytosol] -> Norverapamil [periplasm] | several | - | - | -
Nitrazepam Microbiota nitroreduction, periplasmatic | 3 H+ [periplasm] + 3 NADPH [cytosol] + Nitrazepam, Benzalin, Neozepam [periplasm] <-> 7-Amino Nitrozepam [periplasm] + 2 H2O [periplasm] + 3 NADP+ [cytosol] | several | - | - | -
N-Hydroxylated Phenacetin Glucuronide beta-glucuronidase | N-Hydroxylated Phenacetin Glucuronide + H2O -> N-Hydroxylated Phenacetin + D-glucuronate | cytosol | - | 585055.8.1816_56.peg | -
O-Desmethylepigalantamine Glucuronide beta-glucuronidase | H2O + O-Desmethylepigalantamine Glucuronide -> D-glucuronate + O-Desmethylepigalantamine | cytosol | - | 585055.8.1816_56.peg | -
O-Desmethylgalantamine Glucuronide beta-glucuronidase | H2O + O-Desmethylgalantamine Glucuronide -> D-glucuronate + O-Desmethylgalantamine | cytosol | - | 585055.8.1816_56.peg | -
Etravarine Monohydroxylated Glucuronide (M7) beta-glucuronidase | H2O + Etravarine Monohydroxylated Glucuronide (M7) -> D-glucuronate + H+ + Etravarine Monohydroxylated (M1, M2, M3) | cytosol | - | 585055.8.1816_56.peg | -
Phenobarbital O-Glucuronide beta-glucuronidase | H2O + Phenobarbital O-Glucuronide -> D-glucuronate + P-Hydroxyphenobarbital | cytosol | - | 585055.8.1816_56.peg | -
3-(3-Hydroxyphenyl)Propionate Glucuronide beta-glucuronidase | H2O + 3-(3-Hydroxyphenyl)Propionate Glucuronide -> D-glucuronate + p-hydroxyphenylpropionic acid | cytosol | - | 585055.8.1816_56.peg | -
Phenacetin Glucuronide beta-glucuronidase | H2O + Phenacetin Glucuronide -> N-Hydroxylated Phenacetin + D-glucuronate | cytosol | - | 585055.8.1816_56.peg | -
Probenecid Acyl Beta-D-Glucuronide beta-glucuronidase | H2O + Probenecid Acyl Beta-D-Glucuronide -> D-glucuronate + H+ + Probenecid | cytosol | - | 585055.8.1816_56.peg | -
Prontosil Glucuronide beta-glucuronidase | H2O + Prontosil Glucuronide -> D-glucuronate + Prontosil | cytosol | - | 585055.8.1816_56.peg | -
Propranolol Glucuronide beta-glucuronidase | H2O + Propranolol Glucuronide -> D-glucuronate + Propranolol | cytosol | - | 585055.8.1816_56.peg | -
Paroxetine Mii Glucuronide beta-glucuronidase | H2O + Paroxetine Mii Glucuronide -> D-glucuronate + H+ + Paroxetine Mii | cytosol | - | 585055.8.1816_56.peg | -
Paroxetine Mi Glucuronide beta-glucuronidase | H2O + Paroxetine Mi Glucuronide -> D-glucuronate + H+ + Paroxetine Mi | cytosol | - | 585055.8.1816_56.peg | -
pitavastatin-glucuronide beta-glucuronidase | 2 H2O + pitavastatin-glucuronide -> 2 D-glucuronate + 2 H+ + pitavastatin | cytosol | - | 585055.8.1816_56.peg | -
pravastatin glucuronide beta-glucuronidase | H2O + pravastatin glucuronide -> D-glucuronate + pravastatin | cytosol | - | 585055.8.1816_56.peg | -
Lactam N-Glucuronide Of R406 beta-glucuronidase | H2O + Lactam N-Glucuronide Of R406 -> D-glucuronate + H+ + R406 | cytosol | - | 585055.8.1816_56.peg | -
Glucuronide R529 beta-glucuronidase | H2O + Glucuronide R529 -> D-glucuronate + H+ + R529 | cytosol | - | 585055.8.1816_56.peg | -
Regorafenib-glucuronide beta-glucuronidase | H2O + regorafenib-N-ß-glucuronide -> D-glucuronate + H+ + Regorafenib | cytosol | - | 585055.8.1816_56.peg | -
Repaglinide Acyl-Beta-D-Glucuronide beta-glucuronidase | H2O + Repaglinide Acyl-Beta-D-Glucuronide -> D-glucuronate + H+ + Repaglinide | cytosol | - | 585055.8.1816_56.peg | -
SKF 104557 Carbamyl Glucuronide beta-glucuronidase | H2O + SKF 104557 Carbamyl Glucuronide -> CO2 + D-glucuronate + H+ + SKF 104557 (N-Despropyl Ropinirole) | cytosol | - | 585055.8.1816_56.peg | -
SKF 96990 Glucuronide beta-glucuronidase | H2O + SKF 96990 Glucuronide -> D-glucuronate + SKF 96990 | cytosol | - | 585055.8.1816_56.peg | -
SKF 89124 Glucuronide beta-glucuronidase | H2O + SKF 89124 Glucuronide -> D-glucuronate + Hydroxy Ropinirole | cytosol | - | 585055.8.1816_56.peg | -
rosuvastatin-glucuronide beta-glucuronidase | 2 H2O + rosuvastatin-glucuronide -> 2 D-glucuronate + 2 H+ + rosuvastatin | cytosol | - | 585055.8.1816_56.peg | -
R-6-Hydroxywarfarin Glucuronate beta-glucuronidase | R-6-Hydroxywarfarin Glucuronate + H2O -> R-6-Hydroxywarfarin + D-glucuronate + 2 H+ | cytosol | - | 585055.8.1816_56.peg | -
R-7-Hydroxy Warfarin Glucuronate beta-glucuronidase | R-7-Hydroxy Warfarin Glucuronate + H2O -> R-7-Hydroxywarfarin + D-glucuronate + 2 H+ | cytosol | - | 585055.8.1816_56.peg | -
R-8-Hydroxywarfarin Glucuronate beta-glucuronidase | R-8-Hydroxywarfarin Glucuronate + H2O -> R-8-Hydroxywarfarin + D-glucuronate + 2 H+ | cytosol | - | 585055.8.1816_56.peg | -
SCH 488128 beta-glucuronidase | H2O + SCH 488128 -> Ezetimibe + D-glucuronate | cytosol | - | 585055.8.1816_56.peg | -
SCH 57871 Glucuronide beta-glucuronidase | H2O + SCH 57871 Glucuronide -> D-glucuronate + SCH 57871 | cytosol | - | 585055.8.1816_56.peg | -
Selenate reductase (2-demethylmenaquinone), periplasmatic | 2-Demethylmenaquinol 8 [cytosol] + selenate [periplasm] -> 2-Demethylmenaquinone 8 [cytosol] + H2O [periplasm] + selenite [periplasm] | several | - | - | -
Selenate reductase (Menaquinol), periplasmatic | Menaquinol 8 [cytosol] + selenate [periplasm] -> H2O [periplasm] + Menaquinone 8 [cytosol] + selenite [periplasm] | several | - | - | -
Nw 1689 Acyl Glucuronide beta-glucuronidase | H2O + Nw 1689 Acyl Glucuronide -> D-glucuronate + H+ + Nw 1689 (N-Dealkylated Safinamide) | cytosol | - | 585055.8.1816_56.peg | -
Sulfathiazole Glucuronide beta-glucuronidase | H2O + Sulfathiazole Glucuronide -> D-glucuronate + Sulfathiazole | cytosol | - | 585055.8.1816_56.peg | -
simvastatin-acyl-glucuronide beta-glucuronidase | H2O + simvastatin-acyl-glucuronide -> D-glucuronate + H+ + simvastatin dihydroxy acid form | cytosol | - | 585055.8.1816_56.peg | -
2-Sulfamoylacetylphenol Glucuronide beta-glucuronidase | H2O + 2-Sulfamoylacetylphenol Glucuronide -> D-glucuronate + H+ + 2-Sulfamoylacetylphenol | cytosol | - | 585055.8.1816_56.peg | -
SN38 glucuronide beta-glucuronidase | H2O + SN38 glucuronide -> D-glucuronate + H+ + SN-38 | cytosol | - | 585055.8.1816_56.peg | -
Sulfinpyrazone Glucuronide beta-glucuronidase | H2O + Sulfinpyrazone Glucuronide -> D-glucuronate + Sulfinpyrazone | cytosol | - | 585055.8.1816_56.peg | -
Sulfinpyrazone Sulfone Glucuronide beta-glucuronidase | H2O + Sulfinpyrazone Sulfone Glucuronide -> D-glucuronate + Sulfinpyrazone Sulfone | cytosol | - | 585055.8.1816_56.peg | -
Sitagliptin M3 (Ether Glucuronide Conjugate Of A Hydroxylated Derivative) beta-glucuronidase | H2O + Sitagliptin M3 (Ether Glucuronide Conjugate Of A Hydroxylated Derivative) -> D-glucuronate + Sitagliptin | cytosol | - | 585055.8.1816_56.peg | -
Sitagliptin M4 (N-Carbomyl Glucuronide Conjugate) beta-glucuronidase | H2O + H+ + Sitagliptin M4 (N-Carbomyl Glucuronide Conjugate) -> CO2 + D-glucuronate + Sitagliptin | cytosol | - | 585055.8.1816_56.peg | -
S-4-Hydroxywarfarin Glucuronate beta-glucuronidase | S-4-Hydroxywarfarin Glucuronate + H2O -> S-4-Hydroxywarfarin + D-glucuronate + 2 H+ | cytosol | - | 585055.8.1816_56.peg | -
S-6-Hydroxywarfarin Glucuronate beta-glucuronidase | S-6-Hydroxywarfarin Glucuronate + H2O -> S-6-Hydroxywarfarin + D-glucuronate + 2 H+ | cytosol | - | 585055.8.1816_56.peg | -
N-(2-Methyl-3-Chlorophenyl)-Anthranilic Acid beta-glucuronidase | H2O + N-(2-Methyl-3-Chlorophenyl)-Anthranilic Acid -> D-glucuronate + H+ + Tolfenamic Acid | cytosol | - | 585055.8.1816_56.peg | -
Troglitazone Glucuronide beta-glucuronidase | H2O + Troglitazone Glucuronide -> D-glucuronate + Troglitazone | cytosol | - | 585055.8.1816_56.peg | -
NAD(P) transhydrogenase, periplasmatic | 2 H+ [periplasm] + NADH [cytosol] + NADP+ [cytosol] -> 2 H+ [cytosol] + NAD+ [cytosol] + NADPH [cytosol] | several | 1.6.1.1 | - | -
N-(2-Hydroxymethyl-3-Chlorophenyl)-Anthranilic Acid beta-glucuronidase | H2O + N-(2-Hydroxymethyl-3-Chlorophenyl)-Anthranilic Acid -> D-glucuronate + H+ + Tolfenamic Acid 2 | cytosol | - | 585055.8.1816_56.peg | -
N-(2-Hydroxymethyl-3-Chloro-4-Hydroxyphenyl)-Anthranilic Acid beta-glucuronidase | H2O + N-(2-Hydroxymethyl-3-Chloro-4-Hydroxyphenyl)-Anthranilic Acid -> D-glucuronate + H+ + Tolfenamic Acid 2A | cytosol | - | 585055.8.1816_56.peg | -
N-(2-Formyl-3-Chlorophenyl) Anthranilic Acid beta-glucuronidase | H2O + N-(2-Formyl-3-Chlorophenyl) Anthranilic Acid -> D-glucuronate + H+ + Tolfenamic Acid 3 | cytosol | - | 585055.8.1816_56.peg | -
Tolfenamic Acid M4A beta-glucuronidase | H2O + Tolfenamic Acid M4A -> D-glucuronate + H+ + Tolfenamic Acid 1A | cytosol | - | 585055.8.1816_56.peg | -
N-(2-Methyl-3- Chloro-4-Hydroxyphenyl)-Anthranilic Acid beta-glucuronidase | H2O + N-(2-Methyl-3- Chloro-4-Hydroxyphenyl)-Anthranilic Acid -> D-glucuronate + H+ + Tolfenamic Acid 1A | cytosol | - | 585055.8.1816_56.peg | -
Tolfenamic Acid M5A beta-glucuronidase | H2O + Tolfenamic Acid M5A -> D-glucuronate + Tolfenamic Acid 1B | cytosol | - | 585055.8.1816_56.peg | -
Tolfenamic Acid M5B beta-glucuronidase | H2O + Tolfenamic Acid M5B -> D-glucuronate + N-(2-Methyl-3-Chloro-5-Hydroxyphenyl)-Anthranilic Acid | cytosol | - | 585055.8.1816_56.peg | -
N-(2-Methyl-3-Chloro-5-Hydroxyphenyl)-Anthranilic Acid beta-glucuronidase | H2O + N-(2-Methyl-3-Chloro-5-Hydroxyphenyl)-Anthranilic Acid -> D-glucuronate + H+ + Tolfenamic Acid 1B | cytosol | - | 585055.8.1816_56.peg | -
N-(2-Carboxy-3-Chlorophenyl)-Anthranilic Acid beta-glucuronidase | H2O + N-(2-Carboxy-3-Chlorophenyl)-Anthranilic Acid -> D-glucuronate + H+ + Tolfenamic Acid 4 | cytosol | - | 585055.8.1816_56.peg | -
N-(2-Methyl-3-Chloro-4-Metoxyphenyl)-Anthranilic Acid beta-glucuronidase | H2O + N-(2-Methyl-3-Chloro-4-Metoxyphenyl)-Anthranilic Acid -> D-glucuronate + H+ + Tolfenamic Acid 1X | cytosol | - | 585055.8.1816_56.peg | -
Telmisartan Glucuronide beta-glucuronidase | H2O + Telmisartan Glucuronide -> D-glucuronate + H+ + Telmisartan | cytosol | - | 585055.8.1816_56.peg | -
Tolcapone N-Acetyl Amino Glucuronide beta-glucuronidase | H2O + Tolcapone N-Acetyl Amino Glucuronide -> D-glucuronate + Tolcapone N-Acetyl Amino Metabolite | cytosol | - | 585055.8.1816_56.peg | -
Tolcapone Amine Glucuronide beta-glucuronidase | H2O + Tolcapone Amine Glucuronide -> D-glucuronate + Tolcapone Amine Derivative | cytosol | - | 585055.8.1816_56.peg | -
Tolcapone 3-Beta-D-Glucuronide beta-glucuronidase | H2O + Tolcapone 3-Beta-D-Glucuronide -> D-glucuronate + Tolcapone | cytosol | - | 585055.8.1816_56.peg | -
Tempol 1-O-Glucuronide And 4-O-Glucoside beta-glucuronidase | H2O + Tempol 1-O-Glucuronide And 4-O-Glucoside -> D-glucuronate + H+ + Tempol 4-O-Glucoside | cytosol | - | 585055.8.1816_56.peg | -
Tempol 4-O-Glucuronide beta-glucuronidase | H2O + Tempol 4-O-Glucuronide -> D-glucuronate + H+ + Tempol Hydroxylamine | cytosol | - | 585055.8.1816_56.peg | -
thiomethyl-sulphoxide-acetaminophen-glucuronide beta-glucuronidase | H2O + thiomethyl-sulphoxide-acetaminophen-glucuronide -> D-glucuronate + thiomethyl-sulphoxide-conjugate-acetaminophen | cytosol | - | 585055.8.1816_56.peg | -
Eltrombopag M3 (Glucuronide Conjugate) beta-glucuronidase | 2 S-Adenosyl-L-homocysteine + Eltrombopag M3 (Glucuronide Conjugate) + 4 H+ + 2 NADH -> 2 S-Adenosyl-L-methionine + D-glucuronate + 2 NAD+ + Sb-611855 (Intermediate Of M3) | cytosol | - | 585055.8.1816_56.peg | -
glucuronide-conjugate of 3-methoxy-acetaminophen beta-glucuronidase | S-Adenosyl-L-methionine + glucuronide-conjugate of 3-methoxy-acetaminophen + H2O -> 3-methoxy-acetaminophen + S-Adenosyl-L-homocysteine + D-glucuronate + H+ | cytosol | - | 585055.8.1816_56.peg | -

Subsystem: Drug metabolism